Nicotinate and nicotinamide metabolism in Intestinimonas butyriciproducens (metagenomic species pangenome msp_0364)
Subsystem of Gut microbiome atlas model msp_0364, a genome-scale metabolic model of Intestinimonas butyriciproducens (metagenomic species pangenome msp_0364). It holds 20 reactions.
The model file names no subsystems; reactions are grouped by the subsystem or pathway that their identifiers have in BiGG, VMH, KEGG or MetaCyc, so a group may be only a fragment of its pathway.

reaction | equation | compartment | EC | gene rule | PMID
rxn00076: NAD+ phosphohydrolase | H2O + NAD => AMP + Nicotinamide ribonucleotide | cytosol | 3.6.1.22, 3.6.1.9 | - | -
rxn00105: ATP:nicotinamide-nucleotide adenylyltransferase | ATP + Nicotinamide ribonucleotide <=> NAD + PPi | cytosol | 2.7.7.1, 2.7.7.18 | - | -
rxn01669: Nicotinamide-D-ribonucleotide amidohydrolase | H2O + Nicotinamide ribonucleotide => NH3 + Nicotinate ribonucleotide | cytosol | 3.5.1.42 | - | -
rxn01265: Nicotinate D-ribonucleotide:pyrophosphate phosphoribosyltransferase | PPi + Nicotinate ribonucleotide <=> H+ + PRPP + Niacin | cytosol | 2.4.2.11 | - | -
rxn02402: Nicotinate-nucleotide:pyrophosphate phosphoribosyltransferase | CO2 + PPi + Nicotinate ribonucleotide <=> 2 H+ + PRPP + Quinolinate | cytosol | 2.4.2.19 | - | -
rxn01647: Nicotinate D-ribonucleoside:orthophosphate ribosyltransferase | Phosphate + Nicotinate D-ribonucleoside <=> Niacin + Ribose 1-phosphate | cytosol | 2.4.2.1 | - | -
rxn01646: N-Ribosylnicotinamide:orthophosphate ribosyltransferase | Phosphate + N-Ribosylnicotinamide <=> Nicotinamide + Ribose 1-phosphate | cytosol | 2.4.2.1 | - | -
rxn00938: Nicotinamide amidohydrolase | H2O + Nicotinamide => NH3 + Niacin | cytosol | 3.5.1.19 | - | -
rxn02155: ATP:nicotinamide-nucleotide adenylyltransferase | ATP + Nicotinate ribonucleotide <=> PPi + Deamido-NAD | cytosol | 2.7.7.1, 2.7.7.18 | - | -
rxn00138: Deamino-NAD+:ammonia ligase (AMP-forming) | ATP + NH3 + Deamido-NAD => NAD + PPi + AMP | cytosol | 6.3.1.5 | - | -
rxn00190: Deamido-NAD+:L-glutamine amido-ligase (AMP-forming) | H2O + ATP + L-Glutamine + Deamido-NAD => NAD + PPi + AMP + L-Glutamate | cytosol | 6.3.5.1 | - | -
rxn02154: Deamino-NAD+ nucleotidohydrolase | H2O + Deamido-NAD => AMP + Nicotinate ribonucleotide | cytosol | 3.6.1.9, 3.6.1.22 | - | -
rxn02400: Nicotinate D-ribonucleotide phosphohydrolase | H2O + Nicotinate ribonucleotide => Phosphate + H+ + Nicotinate D-ribonucleoside | cytosol | 3.1.3.5 | - | -
rxn01670: Nicotinamide ribonucleotide phosphohydrolase | H2O + Nicotinamide ribonucleotide => Phosphate + H+ + N-Ribosylnicotinamide | cytosol | 3.1.3.5 | - | -
rxn00942: N-Ribosylnicotinamide ribohydrolase | H2O + N-Ribosylnicotinamide => H+ + D-Ribose + Nicotinamide | cytosol | 3.2.2.1 | - | -
rxn00077: ATP:NAD+ 2'-phosphotransferase | ATP + NAD => NADP + ADP | cytosol | 2.7.1.23 | - | -
rxn00987: 2,3-Dimethylmalate pyruvate-lyase | 2,3-Dimethylmalate => Pyruvate + Propionate | cytosol | 4.1.3.32 | - | -
rxn01261: nicotinate:NADP+ 6-oxidoreductase (hydroxylating) | NADPH + H+ + 6-Hydroxynicotinate => H2O + NADP + Niacin | cytosol | 1.17.1.5 | - | -
rxn02202: 2,3-Dimethylmalate hydro-lyase | 2,3-Dimethylmalate <=> H2O + Dimethylmaleic acid | cytosol | 4.2.1.85 | - | -
rxn02988: quinolinate synthase | Glycerone-phosphate + Iminoaspartate => 2 H2O + Phosphate + H+ + Quinolinate | cytosol | 2.5.1.72 | - | -